One subsystem of AGORA2 Salmonella enterica subsp enterica serovar Newport str CVM 22513, a genome-scale metabolic model of Salmonella enterica subsp enterica serovar Newport str CVM 22513, version 2.01: 21 reactions and 36 genes.

- ammonioacetone + H2O + O2 → Hydrogen peroxide + methylglyoxal + Ammonium in the cytosol. Aminoacetone:Oxygen Oxidoreductase (Deaminating) (Flavin-Containing) (EC 1.4.3.21, 1.4.3.4, 1.4.3.6), encoded by WP_001094307.1.
- L-aspartate + ATP → 4-Phospho-L-aspartate + ADP in the cytosol. aspartate kinase, irreversible, encoded by 796732.3.1753.peg or 796732.3.1862.peg or 796732.3.273.peg.
- L-Aspartate 4-semialdehyde + NADP+ + phosphate ⇌ 4-Phospho-L-aspartate + H+ + NADPH in the cytosol. aspartate-semialdehyde dehydrogenase (EC 1.2.1.11), encoded by 796732.3.1161_2.peg.
- Choline sulfate + H2O → Choline + H+ + sulfate in the cytosol. Choline sulfate sulfohydrolase (EC 3.1.6.6), encoded by SEEN513_RS16585.
- Choline + NAD+ → betaine aldehyde + H+ + NADH in the cytosol. choline dehydrogenase (EC 1.1.1.-, 1.1.1.1), encoded by SEEN513_RS17625 or SEEN513_RS07470 or SEEN513_RS08480 or WP_000864924.1.
- L-homoserine + NAD+ ⇌ L-Aspartate 4-semialdehyde + H+ + NADH in the cytosol. homoserine dehydrogenase (NADH) (EC 1.1.1.3), encoded by 796732.3.1753_1.peg or 796732.3.273_1.peg.
- L-homoserine + NADP+ ⇌ L-Aspartate 4-semialdehyde + H+ + NADPH in the cytosol. homoserine dehydrogenase (NADPH) (EC 1.1.1.3), encoded by 796732.3.1753.peg or 796732.3.273.peg.
- ATP + L-homoserine → ADP + H+ + O-phosphonato-L-homoserine(2-) in the cytosol. homoserine kinase (EC 2.7.1.39), encoded by 796732.3.274_6.peg.
- H2O + O-phosphonato-L-homoserine(2-) → phosphate + L-threonine in the cytosol. Threonine Synthase (EC 4.2.3.1), encoded by 796732.3.275.peg.
- L-threonine → Acetaldehyde + Glycine in the cytosol. Threonine aldolase, encoded by 796732.3.2914.peg.
- Glycine + H+ + Lipoylprotein → S-Aminomethyldihydrolipoylprotein + CO2 in the cytosol. glycine-cleavage complex (EC 1.4.4.2), encoded by SEEN513_RS25445 or WP_001266937.1.
- S-Aminomethyldihydrolipoylprotein + 5,6,7,8-Tetrahydrofolate → Dihydrolipolprotein + 5,10-Methylenetetrahydrofolate + Ammonium in the cytosol. glycine cleavage complex (EC 2.1.2.10), encoded by (SEEN513_RS25435 and SEEN513_RS25440) or (WP_001028589.1 or SEEN513_RS03375).
- Dihydrolipolprotein + NAD+ → H+ + Lipoylprotein + NADH in the cytosol. glycine-cleavage complex (EC 1.8.1.4), encoded by (SEEN513_RS25445 and SEEN513_RS25440) or (unknown gene and SEEN513_RS25440 and unknown gene) or WP_000972963.1.
- L-serine + 5,6,7,8-Tetrahydrofolate ⇌ Glycine + H2O + 5,10-Methylenetetrahydrofolate in the cytosol. Glycine Hydroxymethyltransferase, Reversible (EC 2.1.2.1), encoded by 796732.3.4637.peg.
- Acetyl-CoA + Glycine → L-2-amino-3-oxobutanoic acid + CoA in the cytosol. glycine C-acetyltransferase irreversible, encoded by 796732.3.1341_4.peg.
- NAD+ + L-threonine → L-2-amino-3-oxobutanoic acid + H+ + NADH in the cytosol. L-threonine dehydrogenase (EC 1.1.1.103), encoded by 796732.3.1340.peg.
- L-threonine → 2-Oxobutanoate + Ammonium in the cytosol. L-Threonine Deaminase (EC 4.3.1.19), encoded by 796732.3.1526_3.peg or 796732.3.874_2.peg.
- H2O + H+ + O-Carbamoyl-L-serine ⇌ CO2 + 2 Ammonium + Pyruvate in the cytosol. O-carbamoyl-L-serine ammonia-lyase (decarboxylating; pyruvate-forming), encoded by WP_000626381.1 or WP_000624277.1 or WP_000443206.1.
- 3-phosphonatooxypyruvate(3-) + L-glutamate → 2-Oxoglutarate + O-Phospho-L-serine in the cytosol. Phosphoserine Transaminase (EC 2.6.1.52), encoded by 796732.3.2953_2.peg.
- H2O + O-Phospho-L-serine → phosphate + L-serine in the cytosol. Phosphoserine Phosphatase (L-Serine) (EC 3.1.3.3), encoded by 796732.3.2227_4.peg or 796732.3.2228_4.peg or 796732.3.4285_4.peg.
- D-serine → Ammonium + Pyruvate in the cytosol. d_Serine deaminase (EC 4.3.1.18), encoded by WP_000427986.1 or SEEN513_RS21330.

Subsystem: Glycine, serine, alanine, and threonine metabolism